imIsor_annotated_hierarchical (weilandtd/flux-transfomer): Cell Envelope Biosynthesis
Organism: an organism or community that the file does not name
6 reactions.
The model file names no subsystems; reactions are grouped by the subsystem or pathway that their identifiers have in BiGG, VMH, KEGG or MetaCyc, so a group may be only a fragment of its pathway.

1. Fatty-acid-CoA thioesterase (hexadecanoate), EC 3.1.2.2, 3.1.2.22
   H2O + palmitoyl-CoA => coenzyme A + H+ + palmitate  (cytosol)

2. Fatty-acid-CoA thioesterase (hexadecenoate)
   H2O + palmitoleoyl-CoA => coenzyme A + H+ + palmitoleate  (cytosol)

3. Fatty-acid-CoA thioesterase (octadecenoate)
   H2O + oleoyl-CoA => coenzyme A + H+ + oleate  (cytosol)

4. UTP-glucose-1-phosphate uridylyltransferase (irreversible), EC 2.7.7.64, 2.7.7.9
   D-glucose 1-phosphate + H+ + UTP => diphosphate + UDP-D-glucose  (cytosol)

5. Glutamine-fructose-6-phosphate transaminase, EC 2.6.1.16
   D-fructose 6-phosphate + L-glutamine => alpha-D-glucosamine 6-phosphate + L-glutamate  (cytosol)

6. Myo-inositol 1-phosphatase, EC 3.1.3.25
   H2O + 1D-myo-inositol 1-phosphate => myo-inositol + phosphate  (cytosol)